One subsystem of P2_F11 (Mvgnu/glyclact), a genome-scale metabolic model of an organism or community that the file does not name: 3 reactions and 10 genes.
The model file names no subsystems; reactions are grouped by the subsystem or pathway that their identifiers have in BiGG, VMH, KEGG or MetaCyc, so a group may be only a fragment of its pathway.

reaction | equation | compartment | EC | gene rule | PMID
Hydrogen peroxide reductase (thioredoxin) | Hydrogen peroxide + Reduced thioredoxin -> 2 H2O + Oxidized thioredoxin | cytosol | 1.11.1.15, 1.11.1.16 | PLHLHKII_00468 or PLHLHKII_01396 or PLHLHKII_03713 or (PLHLHKII_00833 and PLHLHKII_03713) or (PLHLHKII_03610 and PLHLHKII_03713) or (PLHLHKII_03713 and PLHLHKII_04510) or (PLHLHKII_01288 and PLHLHKII_01289 and PLHLHKII_03610) or (PLHLHKII_01288 and PLHLHKII_01289 and PLHLHKII_04510) or (PLHLHKII_01288 and PLHLHKII_01506 and PLHLHKII_03610) or (PLHLHKII_01288 and PLHLHKII_01506 and PLHLHKII_04510) | -
GcvH-L complex ADP ribosylation | N-Lipoyl gcvh-L protein + NAD+ -> N-Lipoyl ADP-ribose gcvh-L protein + Nicotinamide | cytosol | - | - | -
GcvH-L complex reverse ADP ribosylation | N-Lipoyl ADP-ribose gcvh-L protein + H2O -> ADPribose + N-Lipoyl gcvh-L protein + H+ | cytosol | - | PLHLHKII_00800 | -

Subsystem: Cofactor and Prosthetic Group Metabolism